One subsystem of Path2Models BMID000000141461, a genome-scale metabolic model of Desulfovibrio africanus str. Walvis Bay: 16 reactions and 19 genes.
The model assigns no subsystems; reactions are grouped by the KEGG pathway of their KEGG reaction, so a group may be only a fragment of its pathway. Arrows are two-way because the pipeline did not curate directions.

1. CDP-diacylglycerol:L-serine 3-phosphatidyltransferase, EC 2.7.8.8
   H(+) + CMP + 3-sn-phosphatidyl-L-serine <-> a CDP-diacylglycerol + L-serine  (intracellular)
   Genes: Desaf_3264

2. CTP:phosphatidate cytidyltransferase, EC 2.7.7.41
   H(+) + diphosphate(3-) + a CDP-diacylglycerol <-> H(+) + a 1,2-diacylglycerol-3-phosphate + CTP(3-)  (intracellular)
   Genes: Desaf_2659

3. acyl-CoA:1-acyl-sn-glycerol-3-phosphate 2-O-acyltransferase, EC 2.3.1.51
   a 1,2-diacylglycerol-3-phosphate + CoA <-> 1-acyl-sn-glycerol 3-phosphate + acyl-CoA  (intracellular)
   Genes: Desaf_2806 or Desaf_3667

4. acyl-CoA:sn-glycerol-3-phosphate 1-O-acyltransferase, EC 2.3.1.15
   CoA + 1-acyl-sn-glycerol 3-phosphate <-> acyl-CoA + sn-glycerol 3-phosphate(2-)  (intracellular)
   Genes: Desaf_1852 or Desaf_2351

5. sn-Glycerol-3-phosphate:NAD+ 2-oxidoreductase, EC 1.1.1.261, 1.1.1.8, 1.1.1.94
   H(+) + NADH(2-) + glycerone phosphate <-> sn-glycerol 3-phosphate(2-) + NAD(+)  (intracellular)
   Genes: Desaf_1778

6. sn-Glycerol-3-phosphate:NADP+ 2-oxidoreductase, EC 1.1.1.261, 1.1.1.94
   H(+) + NADPH + glycerone phosphate <-> NADP(+) + sn-glycerol 3-phosphate(2-)  (intracellular)
   Genes: Desaf_1778

7. sn-Glycerol-3-phosphate:(acceptor) 2-oxidoreductase, EC 1.1.5.3, 1.1.99.5
   H(+) + sn-glycerol 3-phosphate(2-) + FAD <-> H(+) + FADH2 + glycerone phosphate  (intracellular)
   Genes: Desaf_0980 or Desaf_0981

8. Phosphatidylglycerophosphate phosphohydrolase, EC 3.1.3.27
   H2O + 3-(3-sn-phosphatidyl)-sn-glycerol 1-phosphate <-> sn-glycerol 3-phosphate(2-) + phosphate  (intracellular)
   Genes: Desaf_3799

9. CDP-diacylglycerol:sn-glycerol-3-phosphate 3-phosphatidyltransferase, EC 2.7.8.5
   H(+) + CMP + 3-(3-sn-phosphatidyl)-sn-glycerol 1-phosphate <-> a CDP-diacylglycerol + sn-glycerol 3-phosphate(2-)  (intracellular)
   Genes: Desaf_1362 or Desaf_2993 or Desaf_3121

10. CDP-diacylglycerol:phosphatidylglycerol 3-phosphatidyltransferase, EC 2.7.8.-, 2.7.8.5
   H(+) + CMP + a cardiolipin <-> a CDP-diacylglycerol + sn-glycerol 3-phosphate(2-)  (intracellular)
   Genes: Desaf_0539

11. R07390, EC 2.7.8.-
   alditol + a cardiolipin <-> 2 sn-glycerol 3-phosphate(2-)  (intracellular)
   Genes: Desaf_0539

12. L-1-phosphatidylethanolamine:L-serine phosphatidyltransferase, EC 2.7.8.29
   ethanolamine + 3-sn-phosphatidyl-L-serine <-> sn-glycero-3-phosphoethanolamine zwitterion + L-serine  (intracellular)
   Genes: Desaf_3265

13. Phsophatidyl-L-serine carboxy-lyase, EC 4.1.1.65
   H(+) + 3-sn-phosphatidyl-L-serine <-> CO(2) + sn-glycero-3-phosphoethanolamine zwitterion  (intracellular)
   Genes: Desaf_3265

14. ethanolamine ammonia-lyase (acetaldehyde-forming), EC 4.3.1.7
   NH4(+) + acetaldehyde <-> ethanolamine  (intracellular)
   Genes: Desaf_0424 or Desaf_0425

15. S-adenosylmethionine:diacylglycerylhomoserine N-methyltransferase (diacylglyceryl-N,N,N-trimethylhomoserine-forming)
   3 H(+) + a diacylglyceryl-N,N,N-trimethylhomoserine + 3 S-adenosyl-L-homocysteine <-> a diacylglycerolhomoserine + 3 S-adenosyl-L-methionine  (intracellular)
   Genes: Desaf_0035

16. S-adenosyl-L-methionine:1,2-diacyl-sn-glycerol 3-amino-3-carboxypropyltransferase
   H(+) + a diacylglycerolhomoserine + 5'-S-methyl-5'-thioadenosine <-> S-adenosyl-L-methionine + 1,2-diacyl-sn-glycerol  (intracellular)
   Genes: Desaf_0036

Genes: Desaf_3264, Desaf_2806, Desaf_3667, Desaf_1852, Desaf_2351, Desaf_1778, Desaf_0980, Desaf_0981, Desaf_0424, Desaf_0425, Desaf_3799, Desaf_2659, Desaf_3265, Desaf_1362, Desaf_2993, Desaf_3121, Desaf_0539, Desaf_0036, Desaf_0035

Subsystem: Glycerophospholipid metabolism